# Cardiolipin Biosynthesis CL(14:0/18:4(6Z,9Z,12Z,15Z)/18:0/14:0) (SMP0201325)

Organism: Homo sapiens
Category: Metabolic

## Summary
Cardiolipin (CL) is an important component of the inner mitochondrial membrane where it constitutes about 20% of the total lipid composition. It is essential for the optimal function of numerous enzymes that are involved in mitochondrial energy metabolism (Wikipedia). Cardiolipin biosynthesis occurs mainly in the mitochondria, but there also exists an alternative synthesis route for CDP-diacylglycerol that takes place in the endoplasmic reticulum. This second route may supplement this pathway. All membrane-localized enzymes are coloured dark green in the image. First, dihydroxyacetone phosphate (or glycerone phosphate) from glycolysis is used by the cytosolic enzyme glycerol-3-phosphate dehydrogenase [NAD(+)] to synthesize sn-glycerol 3-phosphate. Second, the mitochondrial outer membrane enzyme glycerol-3-phosphate acyltransferase esterifies an acyl-group to the sn-1 position of sn-glycerol 3-phosphate to form 1-acyl-sn-glycerol 3-phosphate (lysophosphatidic acid or LPA). Third, the enzyme 1-acyl-sn-glycerol-3-phosphate acyltransferase converts LPA into phosphatidic acid (PA or 1,2-diacyl-sn-glycerol 3-phosphate) by esterifying an acyl-group to the sn-2 position of the glycerol backbone. PA is then transferred to the inner mitochondrial membrane to continue cardiolipin synthesis. Fourth, magnesium-dependent phosphatidate cytidylyltransferase catalyzes the conversion of PA into CDP-diacylglycerol. Fifth, CDP-diacylglycerol--glycerol-3-phosphate 3-phosphatidyltransferase synthesizes phosphatidylglycerophosphate (PGP). Sixth, phosphatidylglycerophosphatase and protein-tyrosine phosphatase dephosphorylates PGP to form phosphatidylglycerol (PG). Last, cardiolipin synthase catalyzes the synthesis of cardiolipin by transferring a phosphatidyl group from a second CDP-diacylglycerol to PG. It requires a divalent metal cation cofactor.

## Reactions among these elements
1. Dihydroxyacetone phosphate + NADH => Glycerol 3-phosphate + NAD; catalysed by Glycerol-3-phosphate dehydrogenase [NAD(+)], cytoplasmic (GPD1)
2. Tetradecanoyl-CoA  + Glycerol 3-phosphate => Coenzyme A + LysoPA(14:0/0:0); catalysed by Glycerol-3-phosphate acyltransferase (GPAM), glycerol-3-phosphate acyltransferase
3. LysoPA(14:0/0:0) + Stearidonoyl-CoA => Coenzyme A + PA(14:0/18:4(6Z,9Z,12Z,15Z)); catalysed by 1-Acyl-sn-glycerol-3-phosphate acyltransferase epsilon

## Proteins
Glycerol-3-phosphate dehydrogenase [NAD(+)], cytoplasmic (GPD1, P21695); 1-Acyl-sn-glycerol-3-phosphate acyltransferase epsilon (AGPAT5, Q9NUQ2); Phosphatidate cytidylyltransferase 2 (CDS2, O95674); CDP-diacylglycerol--glycerol-3-phosphate 3-phosphatidyltransferase, mitochondrial (PGS1, Q32NB8); Phosphatidylglycerophosphatase and protein-tyrosine phosphatase 1 (PTPMT1, Q8WUK0); Cardiolipin synthase (CRLS1, Q9UJA2); Glycerol-3-phosphate acyltransferase

## Genes in the diagram
GPAM

## Metabolites
CDP-DG(18:0/14:0); Coenzyme A; Cytidine monophosphate; Cytidine triphosphate; Dihydroxyacetone phosphate; Glycerol 3-phosphate; Hydrogen Ion; LysoPA(14:0/0:0); NAD; NADH; PA(14:0/18:4(6Z,9Z,12Z,15Z)); PG(16:0/16:0); Phosphate; Pyrophosphate; Stearidonoyl-CoA; Tetradecanoyl-CoA ; Water

## References
PMID 16678169, PMID 21173190, PMID 22409430, PMID 18238778, PMID 16460752, PMID 24549054, PMID 7772607, PMID 14702039, PMID 17974005